A KEGG organism pathway
Organism: Acinetobacter baumannii ATCC 17978 (Prokaryotes > Bacteria > other Gammaproteobacteria > Acinetobacter)
Genes are placed on KEGG's reference pathway by orthology. The organism may not use every step.

## Reaction sequence 1 (genes listed for only part of it)
(1) L-Glutamate => 4-Aminobutanoate. Reaction R00261. No gene is listed for this step.
(2) 4-Aminobutanoate <=> Succinate semialdehyde. 4-Aminobutanoate + 2-Oxoglutarate <=> Succinate semialdehyde + L-Glutamate (R01648, EC 2.6.1.19). Catalysed by 4-aminobutyrate aminotransferase: A1S_3281.
(3) Succinate semialdehyde => Succinate. Succinate semialdehyde + NAD+ + H2O <=> Succinate + NADH + H+ (R00713, EC 1.2.1.16). Catalysed by succinate-semialdehyde dehydrogenase / glutarate-semialdehyde dehydrogenase: A1S_3280. Alternatively: Succinate semialdehyde + NADP+ + H2O <=> Succinate + NADPH + H+ (R00714, EC 1.2.1.16, 1.2.1.79). Catalysed by succinate-semialdehyde dehydrogenase / glutarate-semialdehyde dehydrogenase: A1S_3280.

## Reaction sequence 2 (genes listed for only part of it)
(1) Acetyl-CoA <=> Acetoacetyl-CoA. 2 Acetyl-CoA <=> CoA + Acetoacetyl-CoA (R00238, EC 2.3.1.9). Catalysed by acetyl-CoA C-acetyltransferase: A1S_2842, A1S_1729, A1S_2062, putative thiolase (A1S_2852).
(2) Acetoacetyl-CoA + Acetyl-CoA => (S)-3-Hydroxy-3-methylglutaryl-CoA. Reaction R01978. No gene is listed for this step.
(3) (S)-3-Hydroxy-3-methylglutaryl-CoA => Acetoacetate + Acetyl-CoA. (S)-3-Hydroxy-3-methylglutaryl-CoA <=> Acetyl-CoA + Acetoacetate (R01360, EC 4.1.3.4). Catalysed by hydroxymethylglutaryl-CoA lyase: A1S_1372.
(4) Acetoacetate <=> (R)-3-Hydroxybutanoate. (R)-3-Hydroxybutanoate + NAD+ <=> Acetoacetate + NADH + H+ (R01361, EC 1.1.1.30). Catalysed by 3-hydroxybutyrate dehydrogenase: A1S_1737.
(5) From the product of step 3: Acetoacetate => Acetone. Reaction R01366. No gene is listed for this step.

## Further reactions
- Acetoacetate <=> Acetoacetyl-CoA. Succinyl-CoA + Acetoacetate <=> Succinate + Acetoacetyl-CoA (R00410, EC 2.8.3.5). Catalysed by 3-oxoacid CoA-transferase subunit A: A1S_1732; 3-oxoacid CoA-transferase subunit B: A1S_1731.
- Succinate <=> Fumarate. Quinone + Succinate <=> Hydroquinone + Fumarate (R02164, EC 1.3.5.1). Catalysed by succinate dehydrogenase flavoprotein subunit: A1S_2713; succinate dehydrogenase iron-sulfur subunit: A1S_2714; succinate dehydrogenase cytochrome b subunit: A1S_2711; succinate dehydrogenase membrane anchor subunit: A1S_2712.
- (R)-Malate <=> Pyruvate. (R)-Malate + NAD+ <=> Pyruvate + CO2 + NADH + H+ (R00215, EC 1.1.1.83). Catalysed by tartrate dehydrogenase/decarboxylase / D-malate dehydrogenase: A1S_0849.
- Pyruvate => (S)-2-Acetolactate. (S)-2-Acetolactate + CO2 <=> 2 Pyruvate (R00226, EC 2.2.1.6). Catalysed by acetolactate synthase I/II/III large subunit: A1S_0543, A1S_0958; acetolactate synthase I/III small subunit: A1S_0544.
- (R)-Acetoin <=> (R,R)-Butane-2,3-diol. (R,R)-Butane-2,3-diol + NAD+ <=> (R)-Acetoin + NADH + H+ (R02946, EC 1.1.1.4). Catalysed by (R,R)-butanediol dehydrogenase / meso-butanediol dehydrogenase / diacetyl reductase: A1S_1705; meso-butanediol dehydrogenase / (S,S)-butanediol dehydrogenase / diacetyl reductase: A1S_1704.
- Diacetyl => (R)-Acetoin. (R)-Acetoin + NAD+ <=> Diacetyl + NADH + H+ (R02855, EC 1.1.1.303). Catalysed by (R,R)-butanediol dehydrogenase / meso-butanediol dehydrogenase / diacetyl reductase: A1S_1705; meso-butanediol dehydrogenase / (S,S)-butanediol dehydrogenase / diacetyl reductase: A1S_1704.
- Diacetyl => (S)-Acetoin. Diacetyl + NADH + H+ <=> (S)-Acetoin + NAD+ (R09078, EC 1.1.1.304). Catalysed by meso-butanediol dehydrogenase / (S,S)-butanediol dehydrogenase / diacetyl reductase: A1S_1704.
- (S)-Acetoin <=> (S,S)-Butane-2,3-diol. (S,S)-Butane-2,3-diol + NAD+ <=> (S)-Acetoin + NADH + H+ (R03707, EC 1.1.1.76). Catalysed by meso-butanediol dehydrogenase / (S,S)-butanediol dehydrogenase / diacetyl reductase: A1S_1704.
- Butanoyl-CoA => Crotonoyl-CoA. Butanoyl-CoA + FAD <=> FADH2 + Crotonoyl-CoA (R01175, EC 1.3.8.1). Catalysed by butyryl-CoA dehydrogenase: A1S_0105.
- Crotonoyl-CoA <=> (S)-3-Hydroxybutanoyl-CoA. (S)-3-Hydroxybutanoyl-CoA <=> Crotonoyl-CoA + H2O (R03026, EC 4.2.1.17). Catalysed by enoyl-CoA hydratase: A1S_1341, A1S_0106; 3-hydroxyacyl-CoA dehydrogenase / enoyl-CoA hydratase / 3-hydroxybutyryl-CoA epimerase: A1S_2854.
- (S)-3-Hydroxybutanoyl-CoA <=> Acetoacetyl-CoA. (S)-3-Hydroxybutanoyl-CoA + NAD+ <=> Acetoacetyl-CoA + NADH + H+ (R01975, EC 1.1.1.35). Catalysed by 3-hydroxyacyl-CoA dehydrogenase / enoyl-CoA hydratase / 3-hydroxybutyryl-CoA epimerase: A1S_2854.
- (S)-3-Hydroxybutanoyl-CoA <=> Acetoacetyl-CoA. (S)-3-Hydroxybutanoyl-CoA + NADP+ <=> Acetoacetyl-CoA + NADPH + H+ (R01976, EC 1.1.1.157). Catalysed by 3-hydroxybutyryl-CoA dehydrogenase: A1S_1343.
- (S)-3-Hydroxybutanoyl-CoA <=> (R)-3-Hydroxybutanoyl-CoA (R03276, EC 5.1.2.3). Catalysed by 3-hydroxyacyl-CoA dehydrogenase / enoyl-CoA hydratase / 3-hydroxybutyryl-CoA epimerase: A1S_2854.
- (R)-3-Hydroxybutanoyl-CoA <=> Poly-beta-hydroxybutyrate. n (R)-3-Hydroxybutanoyl-CoA <=> Poly-beta-hydroxybutyrate + n CoA (R04254, EC 2.3.1.304). Catalysed by poly[(R)-3-hydroxyalkanoate] polymerase subunit PhaC: A1S_2222.
- Succinyl-CoA <=> Succinate. Succinyl-CoA + Acetate <=> Acetyl-CoA + Succinate (R10343, EC 2.8.3.18). Catalysed by succinyl-CoA:acetate CoA-transferase: A1S_3231.
- meso-2,3-Butanediol <=> (S)-Acetoin. meso-2,3-Butanediol + NAD+ <=> (S)-Acetoin + NADH + H+ (R10504, EC 1.1.1.-). Catalysed by (R,R)-butanediol dehydrogenase / meso-butanediol dehydrogenase / diacetyl reductase: A1S_1705.
- meso-2,3-Butanediol <=> (R)-Acetoin. meso-2,3-Butanediol + NAD+ <=> (R)-Acetoin + NADH + H+ (R10505, EC 1.1.1.-). Catalysed by meso-butanediol dehydrogenase / (S,S)-butanediol dehydrogenase / diacetyl reductase: A1S_1704.

The pathway described above: Butanoate metabolism - Acinetobacter baumannii ATCC 17978
KEGG pathway acb00650
Class: Metabolism > Carbohydrate metabolism
